Propanoate metabolism in Streptococcus agalactiae CCUG 17336
Subsystem of AGORA2 Streptococcus agalactiae CCUG 17336, a genome-scale metabolic model of Streptococcus agalactiae CCUG 17336, version 2.01. It holds 10 reactions and 18 genes.

reaction | equation | compartment | EC | gene rule | PMID
2HBO: 2-Hydroxybutyrate:NAD+ Oxidoreductase | 2-Hydroxybutyrate + NAD+ ⇌ 2-Oxobutanoate + H+ + NADH | cytosol | 1.1.1.27 | SAG0050_RS111600 or WP_000197055.1 or QOR44_RS04470 [WP_000127487.1] or SAG0050_RS116935 | -
OBTFL: 2-Oxobutanoate formate lyase | 2-Oxobutanoate + CoA → Formate + Propanoyl-CoA | cytosol | 2.3.1.54 | SAG0050_RS117830 or SAG0050_RS119165 | -
PPCOACAT: Propanoyl-CoA:acetyl-CoA C-acyltransferase | choloyl-CoA(4-) + Propanoyl-CoA ⇌ 3alpha,7alpha,12alpha-trihydroxy-24-oxo-5beta-cholestan-26-oyl-CoA(4-) + CoA | cytosol | - | WP_000136503.1 | -
PTA2: Phosphate acetyltransferase | phosphate + Propanoyl-CoA → CoA + Propanoyl phosphate | cytosol | 2.3.1.8 | WP_032456148.1 or SAG0050_RS112165 | -
PPAKr: Propionate kinase | ADP + Propanoyl phosphate ⇌ ATP + Propionate | cytosol | 2.7.2.1 | SAG0050_RS114690 or WP_000047534.1 | -
PYRCT: S 2 Methyl 3 oxopropanoyl CoA pyruvate carboxyltransferase | (S)-methylmalonyl-CoA(5-) + Pyruvate ⇌ Oxaloacetate + Propanoyl-CoA | cytosol | - | SAG0050_RS111955 or WP_001016469.1 | -
MALCOAPYRCT: Malonyl CoA pyruvate carboxytransferase | Malonyl-CoA + Pyruvate ⇌ Acetyl-CoA + Oxaloacetate | cytosol | - | SAG0050_RS111955 or WP_001016469.1 | -
AACOAT: Acetoacetyl Coenzyme A:Acetate Coa-Transferase | Acetoacetate + ATP + CoA → Acetoacetyl-CoA + AMP + Diphosphate | cytosol | 6.2.1.16 | unknown gene and (SAG0050_RS115440 or WP_000894041.1) | -
BFAPT: ATP:branched-chain-fatty-acid 1-phosphotransferase | ATP + H+ + Isobutyrate, 2-Methylpropanoate ⇌ 2-Methylpropanoyl phosphate + ADP | cytosol | - | WP_000869689.1 | -
MMSAD5: 3-Oxopropanoate:NADP+ oxidoreductase (decarboxylating, CoA-acetylating) | CoA + 3-oxopropanoate + NADP+ ⇌ H+ + Malonyl-CoA + NADPH | cytosol | - | SAG0050_RS111985 or WP_000542446.1 | -

Genes: SAG0050_RS111600, WP_000197055.1, QOR44_RS04470, SAG0050_RS116935, SAG0050_RS115440, WP_000894041.1, WP_000869689.1, SAG0050_RS111955, WP_001016469.1, SAG0050_RS111985, WP_000542446.1, SAG0050_RS117830, SAG0050_RS119165, SAG0050_RS114690, WP_000047534.1, WP_000136503.1, WP_032456148.1, SAG0050_RS112165